YL27 (AGStecher/OMM12-Resource): PEPTIDOGLYCANSYN-PWY2
Organism: an organism or community that the file does not name
14 reactions and 9 genes.

- L-Glutamate <=> D-Glutamate in the cytosol. glutamate racemase (EC 5.1.1.3), encoded by QQR08013_1.
- ATP + D-Glutamate + UDP-N-acetylmuramoyl-L-alanine => H+ + ADP + Phosphate + UDP-N-acetylmuramoyl-L-alanyl-D-glutamate in the cytosol. UDP-N-acetylmuramoyl-L-alanine:D-glutamate ligase(ADP-forming) (EC 6.3.2.9), encoded by QQR08396_1.
- ATP + meso-2,6-Diaminopimelate + UDP-N-acetylmuramoyl-L-alanyl-D-glutamate => H+ + ADP + Phosphate + UDP-N-acetylmuramoyl-L-alanyl-D-gamma-glutamyl-meso-2-6-diaminopimelate in the cytosol. UDP-N-acetylmuramoyl-L-alanyl-D-glutamate:(L)-meso-2,6-diaminoheptanedioate gamma-ligase (ADP-forming) (EC 6.3.2.13), encoded by QQR08398_1.
- ATP + Ala-Ala + UDP-N-acetylmuramoyl-L-alanyl-D-gamma-glutamyl-meso-2-6-diaminopimelate => H+ + ADP + Phosphate + UDP-N-acetylmuramoyl-L-alanyl-D-glutamyl-6-carboxy-L-lysyl-D-alanyl- D-alanine in the cytosol. UDP-N-acetylmuramoyl-L-alanyl-D-glutamyl-meso-2,6-diaminoheptanedioate:D-alanyl-D-alanine ligase(ADP-forming) (EC 6.3.2.10), no gene assigned.
- UDP-N-acetylmuramoyl-L-alanyl-D-glutamyl-6-carboxy-L-lysyl-D-alanyl- D-alanine + Undecaprenylphosphate <=> UMP + Undecaprenyl-diphospho-N-acetylmuramoyl-L-alanyl-D-glutamyl-meso-2-6-diaminopimeloyl-D-alanyl-D-alanine in the cytosol. UDP-N-acetylmuramoyl-L-alanyl-gamma-D-glutamyl-meso-2,6-diaminopimeloyl-D-alanyl-D-alanine:undecaprenyl-phosphate phospho-N-acetylmuramoyl-pentapeptide-transferase (EC 2.7.8.13), encoded by QQR08397_1.
- Undecaprenylphosphate + UDPMurAc(oyl-L-Ala-D-gamma-Glu-L-Lys-D-Ala-D-Ala) <=> UMP + MurAc(oyl-L-Ala-D-gamma-Glu-L-Lys-D-Ala-D-Ala)-diphospho- undecaprenol in the cytosol. UDPMurAc(oyl-L-Ala-D-gamma-Glu-L-Lys-D-Ala-D-Ala):undecaprenyl-phosphate phospho-N-acetylmuramoyl-pentapeptide-transferase (EC 2.7.8.13), encoded by QQR08397_1.
- UDP-N-acetylglucosamine + MurAc(oyl-L-Ala-D-gamma-Glu-L-Lys-D-Ala-D-Ala)-diphospho- undecaprenol <=> UDP + Undecaprenyl-diphospho-N-acetylmuramoyl-(N-acetylglucosamine)-L-alanyl-gamma-D-glutamyl-L-lysyl-D-alanyl-D-alanine in the cytosol. UDP-N-acetyl-D-glucosamine:N-acetyl-alpha-D-muramyl(oyl-L-Ala-gamma-D-Glu-L-Lys-D-Ala-D-Ala)-diphosphoundecaprenol 4-beta-N-acetylglucosaminlytransferase (EC 2.4.1.227), encoded by QQR08394_1.
- UDP-N-acetylglucosamine + Undecaprenyl-diphospho-N-acetylmuramoyl-L-alanyl-D-glutamyl-meso-2-6-diaminopimeloyl-D-alanyl-D-alanine <=> UDP + Undecaprenyl-diphospho-N-acetylmuramoyl--N-acetylglucosamine-L-ala-D-glu-meso-2-6-diaminopimeloyl-D-ala-D-ala in the cytosol. UDP-N-acetyl-D-glucosamine:undecaprenyl-diphospho-N-acetylmuramoyl-L-alanyl-gamma-D-glutamyl-meso-2,6-diaminopimeloyl-D-alanyl-D-alanine 4-beta-N-acetylglucosaminlytransferase (EC 2.4.1.227), encoded by QQR08394_1.
- Phosphoenolpyruvate + UDP-N-acetylglucosamine => Phosphate + UDP-N-acetylglucosamine enolpyruvate in the cytosol. Phosphoenolpyruvate:UDP-N-acetyl-D-glucosamine 1-carboxyvinyl-transferase (EC 2.5.1.7), encoded by QQR08746_1.
- H+ + NADH + UDP-N-acetylglucosamine enolpyruvate => NAD + UDP-MurNAc in the cytosol. UDP-N-acetylmuramate:NADP+ oxidoreductase (EC 1.3.1.98, 1.1.1.158), encoded by QQR09879_1.
- ATP + L-Alanine + UDP-MurNAc => H+ + ADP + Phosphate + UDP-N-acetylmuramoyl-L-alanine in the cytosol. UDP-N-acetylmuramate:L-alanine ligase (ADP-forming) (EC 6.3.2.8), encoded by QQR08393_1.
- H+ + NADPH + UDP-N-acetylglucosamine enolpyruvate => NADP + UDP-MurNAc in the cytosol. UDP-N-acetylmuramate:NADP+ oxidoreductase (EC 1.3.1.98, 1.1.1.158), encoded by QQR09879_1.
- ATP + 2 D-Alanine => H+ + ADP + Phosphate + Ala-Ala in the cytosol. D-AlanineD-Alanine ligase (ADP-forming) (EC 6.3.2.4), encoded by QQR08768_1.
- ATP + Ala-Ala + UDP-N-acetylmuramoyl-L-alanyl-D-glutamyl-L-lysine => H+ + ADP + Phosphate + UDP-N-acetylmuramoyl-L-alanyl-D-glutamyl-L-lysyl-D-alanyl-D-alanine in the cytosol. UDP-N-acetylmuramoyl-L-alanyl-D-glutamyl-L-lysine:alanyl-D-alanine ligase (ADP-forming) (EC 6.3.2.10), no gene assigned.